One subsystem of MegaModel for ASV00033 from 4 GCFs (ModelSEED/ProjectNotebooks), a genome-scale metabolic model of Bifidobacterium adolescentis ATCC 15703: 51 reactions and 21 genes.
The model file names no subsystems; reactions are grouped by the subsystem or pathway that their identifiers have in BiGG, VMH, KEGG or MetaCyc, so a group may be only a fragment of its pathway.

- Acetoacetyl-ACP + H+ + NADPH <=> (3R)-3-Hydroxyacyl-[acyl-carrier protein] + NADP+ in the cytosol. 3-oxoacyl-[acyl-carrier-protein] reductase (n-C4:0) (EC 1.1.1.100), encoded by 367928.17.peg.1009. MetaNetX MNXR74285.
- (3R)-3-Hydroxyacyl-[acyl-carrier protein] => But-2-enoyl-[acyl-carrier protein] + H2O in the cytosol. 3-hydroxyacyl-[acyl-carrier-protein] dehydratase (n-C4:0) (EC 4.2.1.59), no gene assigned. MetaNetX MNXR71008.
- But-2-enoyl-[acyl-carrier protein] + H+ + NADH => Butyryl-ACP (n-C4:0ACP) + NAD+ in the cytosol. enoyl-[acyl-carrier-protein] reductase (NADH) (n-C4:0) (EC 1.3.1.9), no gene assigned.
- Butyryl-ACP (n-C4:0ACP) + H+ + Malonyl-[acyl-carrier protein] => 3-Oxohexanoyl-[acyl-carrier protein] + acyl carrier protein + CO2 in the cytosol. 3-oxoacyl-[acyl-carrier-protein] synthase (n-C6:0) (EC 2.3.1.41), no gene assigned. MetaNetX MNXR81385.
- 3-Oxohexanoyl-[acyl-carrier protein] + H+ + NADPH <=> (R)-3-Hydroxyhexanoyl-[acyl-carrier protein] + NADP+ in the cytosol. 3-oxoacyl-[acyl-carrier-protein] reductase (n-C6:0) (EC 1.1.1.100), encoded by 367928.17.peg.1009. MetaNetX MNXR68190.
- (R)-3-Hydroxyhexanoyl-[acyl-carrier protein] => trans-Hex-2-enoyl-[acyl-carrier protein] + H2O in the cytosol. 3-hydroxyacyl-[acyl-carrier-protein] dehydratase (n-C6:0) (EC 4.2.1.59), no gene assigned. MetaNetX MNXR68177.
- H+ + NADH + trans-Hex-2-enoyl-[acyl-carrier protein] => Hexanoyl-ACP (n-C6:0ACP) + NAD+ in the cytosol. enoyl-[acyl-carrier-protein] reductase (NADH) (n-C6:0) (EC 1.3.1.9), no gene assigned. MetaNetX MNXR68780.
- Hexanoyl-ACP (n-C6:0ACP) + H+ + Malonyl-[acyl-carrier protein] => 3-Oxooctanoyl-[acyl-carrier protein] + acyl carrier protein + CO2 in the cytosol. 3-oxoacyl-[acyl-carrier-protein] synthase (n-C8:0) (EC 2.3.1.41), no gene assigned. MetaNetX MNXR81386.
- 3-Oxooctanoyl-[acyl-carrier protein] + H+ + NADPH <=> (R)-3-Hydroxyoctanoyl-[acyl-carrier protein] + NADP+ in the cytosol. 3-oxoacyl-[acyl-carrier-protein] reductase (n-C8:0) (EC 1.1.1.100), encoded by 367928.17.peg.1009. MetaNetX MNXR68191.
- (R)-3-Hydroxyoctanoyl-[acyl-carrier protein] => trans-Oct-2-enoyl-[acyl-carrier protein] + H2O in the cytosol. 3-hydroxyacyl-[acyl-carrier-protein] dehydratase (n-C8:0) (EC 4.2.1.59), no gene assigned. MetaNetX MNXR68178.
- H+ + NADH + trans-Oct-2-enoyl-[acyl-carrier protein] => NAD+ + Octanoyl-ACP (n-C8:0ACP) in the cytosol. enoyl-[acyl-carrier-protein] reductase (NADH) (n-C8:0) (EC 1.3.1.9), no gene assigned. MetaNetX MNXR68782.
- Octanoyl-ACP (n-C8:0ACP) + H+ + Malonyl-[acyl-carrier protein] => 3-Oxodecanoyl-[acyl-carrier protein] + acyl carrier protein + CO2 in the cytosol. 3-oxoacyl-[acyl-carrier-protein] synthase (n-C10:0) (EC 2.3.1.41), no gene assigned. MetaNetX MNXR81380.
- 3-Oxodecanoyl-[acyl-carrier protein] + H+ + NADPH <=> (R)-3-Hydroxydecanoyl-[acyl-carrier protein] + NADP+ in the cytosol. 3-oxoacyl-[acyl-carrier-protein] reductase (n-C10:0) (EC 1.1.1.100), encoded by 367928.17.peg.1009. MetaNetX MNXR68183.
- (R)-3-Hydroxydecanoyl-[acyl-carrier protein] => trans-Dec-2-enoyl-[acyl-carrier protein] + H2O in the cytosol. 3-hydroxyacyl-[acyl-carrier-protein] dehydratase (n-C10:0) (EC 4.2.1.59), no gene assigned. MetaNetX MNXR68167.
- H+ + NADH + trans-Dec-2-enoyl-[acyl-carrier protein] => Decanoyl-ACP (n-C10:0ACP) + NAD+ in the cytosol. enoyl-[acyl-carrier-protein] reductase (NADH) (n-C10:0) (EC 1.3.1.9), no gene assigned. MetaNetX MNXR68768.
- Decanoyl-ACP (n-C10:0ACP) + H+ + Malonyl-[acyl-carrier protein] => 3-Oxododecanoyl-[acyl-carrier protein] + acyl carrier protein + CO2 in the cytosol. 3-oxoacyl-[acyl-carrier-protein] synthase (n-C12:0) (EC 2.3.1.41), no gene assigned. MetaNetX MNXR81381.
- 3-Oxododecanoyl-[acyl-carrier protein] + H+ + NADPH <=> (R)-3-Hydroxydodecanoyl-[acyl-carrier protein] + NADP+ in the cytosol. 3-oxoacyl-[acyl-carrier-protein] reductase (n-C12:0) (EC 1.1.1.100), encoded by 367928.17.peg.1009. MetaNetX MNXR68184.
- (R)-3-Hydroxydodecanoyl-[acyl-carrier protein] => trans-Dodec-2-enoyl-[acyl-carrier protein] + H2O in the cytosol. 3-hydroxyacyl-[acyl-carrier-protein] dehydratase (n-C12:0) (EC 4.2.1.59), no gene assigned. MetaNetX MNXR68168.
- H+ + NADH + trans-Dodec-2-enoyl-[acyl-carrier protein] => Dodecanoyl-ACP (n-C12:0ACP) + NAD+ in the cytosol. enoyl-[acyl-carrier-protein] reductase (NADH) (n-C12:0) (EC 1.3.1.9), no gene assigned. MetaNetX MNXR68770.
- Dodecanoyl-ACP (n-C12:0ACP) + H+ + Malonyl-[acyl-carrier protein] => 3-Oxotetradecanoyl-[acyl-carrier protein] + acyl carrier protein + CO2 in the cytosol. 3-oxoacyl-[acyl-carrier-protein] synthase (n-C14:0) (EC 2.3.1.41), no gene assigned. MetaNetX MNXR81382.
- 3-Oxotetradecanoyl-[acyl-carrier protein] + H+ + NADPH <=> (R)-3-Hydroxytetradecanoyl-[acyl-carrier protein] + NADP+ in the cytosol. 3-oxoacyl-[acyl-carrier-protein] reductase (n-C14:0) (EC 1.1.1.100), encoded by 367928.17.peg.1009. MetaNetX MNXR68185.
- (R)-3-Hydroxytetradecanoyl-[acyl-carrier protein] => trans-Tetradec-2-enoyl-[acyl-carrier protein] + H2O in the cytosol. 3-hydroxyacyl-[acyl-carrier-protein] dehydratase (n-C14:0) (EC 4.2.1.59), no gene assigned. MetaNetX MNXR68170.
- H+ + NADH + trans-Tetradec-2-enoyl-[acyl-carrier protein] => Myristoyl-ACP (n-C14:0ACP) + NAD+ in the cytosol. enoyl-[acyl-carrier-protein] reductase (NADH) (n-C14:0) (EC 1.3.1.9), no gene assigned. MetaNetX MNXR68773.
- H+ + Malonyl-[acyl-carrier protein] + Myristoyl-ACP (n-C14:0ACP) => 3-Oxohexadecanoyl-[acyl-carrier protein] + acyl carrier protein + CO2 in the cytosol. 3-oxoacyl-[acyl-carrier-protein] synthase (n-C16:0) (EC 2.3.1.41), no gene assigned. MetaNetX MNXR81383.
- 3-Oxohexadecanoyl-[acyl-carrier protein] + H+ + NADPH <=> R-3-hydroxypalmitoyl-[acyl-carrier protein] + NADP+ in the cytosol. 3-oxoacyl-[acyl-carrier-protein] reductase (n-C16:0) (EC 1.1.1.100), encoded by 367928.17.peg.1009. MetaNetX MNXR68186.
- R-3-hydroxypalmitoyl-[acyl-carrier protein] => trans-Hexadec-2-enoyl-[acyl-carrier protein] + H2O in the cytosol. 3-hydroxyacyl-[acyl-carrier-protein] dehydratase (n-C16:0) (EC 4.2.1.59), no gene assigned. MetaNetX MNXR68172.
- H+ + NADH + trans-Hexadec-2-enoyl-[acyl-carrier protein] => NAD+ + Palmitoyl-ACP (n-C16:0ACP) in the cytosol. enoyl-[acyl-carrier-protein] reductase (NADH) (n-C16:0) (EC 1.3.1.9), no gene assigned. MetaNetX MNXR74372.
- H+ + Malonyl-[acyl-carrier protein] + Palmitoyl-ACP (n-C16:0ACP) => 3-Oxooctadecanoyl-[acyl-carrier protein] + acyl carrier protein + CO2 in the cytosol. 3-oxoacyl-[acyl-carrier-protein] synthase (n-C18:0) (EC 2.3.1.41), no gene assigned. MetaNetX MNXR79893.
- 3-Oxooctadecanoyl-[acyl-carrier protein] + H+ + NADPH <=> (R)-3-Hydroxyoctadecanoyl-[acyl-carrier protein] + NADP+ in the cytosol. 3-oxoacyl-[acyl-carrier-protein] reductase (n-C18:0) (EC 1.1.1.100), encoded by 367928.17.peg.1009. MetaNetX MNXR27735.
- (R)-3-Hydroxyoctadecanoyl-[acyl-carrier protein] => trans-octadec-2-enoyl-[acyl-carrier protein] + H2O in the cytosol. 3-hydroxyacyl-[acyl-carrier-protein] dehydratase (n-C18:0) (EC 4.2.1.59), no gene assigned. MetaNetX MNXR27736.
- H+ + NADH + trans-octadec-2-enoyl-[acyl-carrier protein] => NAD+ + Octadecanoyl-ACP (n-C18:0ACP) in the cytosol. enoyl-[acyl-carrier-protein] reductase (NADH) (n-C18:0) (EC 1.3.1.9), no gene assigned. MetaNetX MNXR27738.
- D-Glucosamine 1-phosphate + Acetyl-CoA => N-Acetyl-D-glucosamine 1-phosphate + CoA + H+ in the cytosol. glucosamine-1-phosphate N-acetyltransferase (EC 2.3.1.157), encoded by 367928.6.945_5_4.peg. MetaNetX MNXR2417.
- N-Acetyl-D-glucosamine 1-phosphate + H+ + UTP => Diphosphate + UDP-N-acetyl-alpha-D-glucosamine(2-) in the cytosol. UDP-N-Acetylglucosamine Diphosphorylase (EC 2.7.7.23), encoded by 367928.6.945_5_4.peg. MetaNetX MNXR105033.
- UDP-N-acetyl-alpha-D-glucosamine(2-) + Undecaprenyl phosphate => UMP + Undecaprenyl diphospho N-acetyl-glucosamine in the cytosol. UDP-N-acetylglucosamine:undecaprenylphosphate N-acetylglucosamine -1-phosphate transferase (EC 2.7.8.33), encoded by 367928.17.peg.481. MetaNetX MNXR81467.
- UDP-N-acetyl-alpha-D-glucosamine(2-) <=> UDP-N-acetyl-D-mannosamine in the cytosol. UDP-N-acetylglucosamine 2-epimerase (EC 5.1.3.14), no gene assigned. MetaNetX MNXR55976.
- UDP-N-acetyl-alpha-D-glucosamine(2-) + Undecaprenyl-diphospho-N-acetylmuramoyl-L-alanyl-D-glutamyl-meso-2,6-diaminopimeloyl-D-alanyl-D-alanine => H+ + Undecaprenyl-diphospho-N-acetylmuramoyl-(N-acetylglucosamine)-L-ala-D-glu-meso-2,6-diaminopimeloyl-D-ala-D-ala + UDP in the cytosol. UDP-N-acetylglucosamine-N-acetylmuramyl-(pentapeptide)pyrophosphoryl-undecaprenol N-acetylglucosamine transferase (EC 2.4.1.227), encoded by 367928.17.peg.1187. MetaNetX MNXR55985.
- dTTP + D-Glucose 1-phosphate + H+ => dTDP-glucose(2-) + Diphosphate in the cytosol. Glucose-1-Phosphate Thymidylyltransferase (EC 2.7.7.24), encoded by 367928.17.peg.1616. MetaNetX MNXR69063.
- dTDP-glucose(2-) => dTDP-4-dehydro-6-deoxy-alpha-D-glucose(2-) + H2O in the cytosol. DTDPglucose 4, 6-Dehydratase (EC 4.2.1.46), encoded by 367928.17.peg.1600 or 367928.17.peg.1614. MetaNetX MNXR5009.
- dTDP-4-dehydro-6-deoxy-alpha-D-glucose(2-) => dTDP-4-dehydro-6-deoxy-L-mannose(2-) in the cytosol. DTDP-4-Dehydrorhamnose 3, 5-Epimerase (EC 5.1.3.13), encoded by 367928.17.peg.1615. MetaNetX MNXR74752.
- D-Fructose 6-phosphate + L-glutamine => D-Glucosamine 6-phosphate + L-glutamate in the cytosol. Glutamine-Fructose-6-Phosphate Transaminase (EC 2.6.1.16), encoded by 367928.6.509.peg. MetaNetX MNXR100107.
- D-Glucosamine 1-phosphate <=> D-Glucosamine 6-phosphate in the cytosol. phosphoglucosamine mutase (EC 5.4.2.10), encoded by 367928.6.1371_3.peg. MetaNetX MNXR4183.
- D-Glutamate <=> L-glutamate in the cytosol. glutamate racemase (EC 5.1.1.3), encoded by 367928.6.1256.peg. MetaNetX MNXR31606.
- H2O + 1D-myo-inositol 1-phosphate(2-) => myo-inositol + phosphate in the cytosol. Myo-Inositol 1-Phosphatase (EC 3.1.3.25), encoded by 367928.17.peg.591. Rhea 27673; KEGG R01185; MetaNetX MNXR101570.
- H+ + NADPH + UDP-N-acetyl-3-O-(1-carboxyvinyl)-D-glucosamine => NADP+ + UDP-N-acetylmuramate in the cytosol. UDP-N-acetylenolpyruvoylglucosamine reductase (EC 1.1.1.158), encoded by 367928.17.peg.319 or 367928.17.peg.1489. MetaNetX MNXR55988.
- UDP-N-acetylmuramate + L-alanine + ATP => ADP + H+ + phosphate + UDP-N-acetylmuramoyl-L-alanine in the cytosol. UDP-N-acetylmuramoyl-L-alanine synthetase (EC 6.3.2.8), encoded by 367928.17.peg.1186. MetaNetX MNXR55986.
- UDP-N-acetylmuramoyl-L-alanine + ATP + D-Glutamate => ADP + H+ + phosphate + UDP-N-acetylmuramoyl-L-alanyl-D-glutamate in the cytosol. UDP-N-acetylmuramoyl-L-alanyl-D-glutamate synthetase (EC 6.3.2.9), encoded by 367928.17.peg.1189. MetaNetX MNXR5205.
- UDP-N-acetylmuramoyl-L-alanyl-D-glutamate + meso-2,6-Diaminoheptanedioate + ATP => UDP-N-acetylmuramoyl-L-alanyl-D-gamma-glutamyl-meso-2,6-diaminopimelate + ADP + H+ + phosphate in the cytosol. UDP-N-acetylmuramoyl-L-alanyl-D-glutamyl-meso-2,6-diaminopimelate synthetase (EC 6.3.2.13), encoded by 367928.17.peg.1192. MetaNetX MNXR5186.
- D-Alanyl-D-alanine + ATP + UDP-N-acetylmuramoyl-L-alanyl-D-gamma-glutamyl-meso-2,6-diaminopimelate => ADP + H+ + phosphate + UDP-N-acetylmuramoyl-L-alanyl-D-glutamyl-meso-2,6-diaminopimeloyl-D-alanyl-D-alanine in the cytosol. UDP-N-acetylmuramoyl-L-alanyl-D-glutamyl-meso-2,6-diaminopimeloyl-D-alanyl-D-alanine synthetase (EC 6.3.2.15), encoded by 367928.17.peg.1191. MetaNetX MNXR5251.
- UDP-N-acetylmuramoyl-L-alanyl-D-glutamyl-meso-2,6-diaminopimeloyl-D-alanyl-D-alanine + Undecaprenyl phosphate => Undecaprenyl-diphospho-N-acetylmuramoyl-L-alanyl-D-glutamyl-meso-2,6-diaminopimeloyl-D-alanyl-D-alanine + UMP in the cytosol. phospho-N-acetylmuramoyl-pentapeptide-transferase (meso-2,6-diaminopimelate) (EC 2.7.8.13), encoded by 367928.17.peg.1190. MetaNetX MNXR4101.
- H2O + Undecaprenyl diphosphate => H+ + phosphate + Undecaprenyl phosphate in the cytosol. undecaprenyl-diphosphatase (EC 3.6.1.27), encoded by 367928.17.peg.887. MetaNetX MNXR55989.
- UDP-D-galactose(2-) => UDP-D-galacto-1,4-furanose in the cytosol. UDPgalactopyranose mutase (EC 5.4.99.9), encoded by 367928.17.peg.174. MetaNetX MNXR55999.

Subsystem: Cell Envelope Biosynthesis